# Sulfur relay system - Vibrio cholerae O1 LMA3984-4
KEGG pathway vcl04122
Organism: Vibrio cholerae O1 LMA3984-4 (Prokaryotes > Bacteria > other Gammaproteobacteria > Vibrio)
Derived from the reference map by orthology, which does not show that the pathway is active here.
Class: Genetic Information Processing > Folding, sorting and degradation

Ubiquitin and ubiquitin-like proteins (Ubls) are signalling messengers that control many cellular functions, such as cell proliferation, apoptosis, and DNA repair. It is suggested that Ub-protein modification evolved from prokaryotic sulfurtransfer systems. Molybdenum cofactor (Moco) and thiamin are sulfur-containing cofactors whose biosynthesis includes a key sulfur transfer step that uses unique sulfur carrier proteins, MoaD and ThiS. Ubiquitin, MoaD, and ThiS are all structurally related proteins whose C-termini are activated through adenylation by homologous E1-like enzymes. s2T biosynthesis may share similar chemistry with Moco and thiamin synthesis. In Saccharomyces cerevisiae, Urm1 and Uba4 function as part of a ubl protein conjugation system, though they have sequence homology to bacterial sulfur-transfer enzymes and the ability to function in sulfur transfer.

Interactions and regulation (reference wiring, genes placed by orthology)
  VCLMA_A0660 [iscS] activates VCLMA_B0413 [TST].
  VCLMA_A0660 [iscS] activates sirA/VCLMA_A1892 [tusA].
  sirA/VCLMA_A1892 [tusA] activates VCLMA_A0315 [tusD].
  VCLMA_A0315 [tusD] activates VCLMA_A0316 [tusC] and VCLMA_A1193 [tusE].
  VCLMA_A1193 [tusE] activates VCLMA_A0982 [mnmA] by binding.
  VCLMA_A0883 [moaD] binds VCLMA_B0411 [moeB].
  VCLMA_A0883 [moaD] activates VCLMA_A0884 [MOCS2B].
  VCLMA_A0660 [iscS] activates VCLMA_B0411 [moeB].
  VCLMA_A0317 [tusB] activates VCLMA_A0316 [tusC].
  VCLMA_A0660 [iscS] activates VCLMA_A0765 [thiI].
  VCLMA_A0765 [thiI] binds thiF.
  thiS activates thiF.

Genes
  sirA (VCLMA_A0022): tRNA 5-methylaminomethyl-2-thiouridine synthase TusA [K04085; EC 2.8.1.-]
  thiF (VCLMA_A0059): Sulfur carrier protein adenylyltransferase ThiF [K03148; EC 2.7.7.73]
  thiS (VCLMA_A0060): Sulfur carrier protein ThiS [K03154]
  VCLMA_A0315: tRNA 2-thiouridine synthesizing protein D [K07235; EC 2.8.1.-]
  VCLMA_A0316: tRNA 2-thiouridine synthesizing protein C [K07236]
  VCLMA_A0317: tRNA 2-thiouridine synthesizing protein B [K07237]
  VCLMA_A0660: Cysteine desulfurase, IscS subfamily [K04487; EC 2.8.1.7]
  VCLMA_A0765: Thiamine biosynthesis protein thiI [K03151; EC 2.8.1.4]
  VCLMA_A0880: Molybdenum cofactor biosynthesis protein MoaA [K03639; EC 4.1.99.22]
  VCLMA_A0882: Molybdenum cofactor biosynthesis protein MoaC [K03637; EC 4.6.1.17]
  VCLMA_A0883: sulfur-carrier protein [K03636]
  VCLMA_A0884: Molybdenum cofactor biosynthesis protein MoaE [K03635; EC 2.8.1.12]
  VCLMA_A0982: tRNA (5-methylaminomethyl-2-thiouridylate)-methyltransferase [K00566; EC 2.8.1.13]
  VCLMA_A1193: tRNA 2-thiouridine synthesizing protein E [K11179; EC 2.8.1.-]
  VCLMA_A1892: tRNA 2-thiouridine synthesizing protein A [K04085; EC 2.8.1.-]
  VCLMA_B0411: Molybdopterin biosynthesis protein MoeB [K21029; EC 2.7.7.80]
  VCLMA_B0413: Rhodanese-like sulfurtransferase [K01011; EC 2.8.1.1, 2.8.1.2]

Compounds on the reference map, across all species
S-Adenosyl-L-methionine; L-Alanine; GTP; L-Cysteine; Thiamine; tRNA uridine; O-Acetyl-L-serine; Molybdopterin; tRNA containing 2-thiouridine; Molybdoenzyme molybdenum cofactor; Precursor Z

Related pathways
  Cysteine and methionine metabolism; Thiamine metabolism; Folate biosynthesis
